A KEGG organism pathway
Organism: Chlamydia trachomatis RC-J/943 (Prokaryotes > Bacteria > Chlamydiota > Chlamydia) (part 2 of 3)
Projected from a reference pathway through KEGG orthologs, so not all of it need apply to this organism.

Reaction sequence 14
5. New starting compound: D-Ribulose 5-phosphate <=> L-3,4-Dihydroxybutan-2-one 4-phosphate. D-Ribulose 5-phosphate <=> L-3,4-Dihydroxybutan-2-one 4-phosphate + Formate (R07281, EC 4.1.99.12). Catalysed by 3,4-dihydroxy 2-butanone 4-phosphate synthase / GTP cyclohydrolase II: CTRC943_03865.
6. 5-Amino-6-(1-D-ribitylamino)uracil + L-3,4-Dihydroxybutan-2-one 4-phosphate <=> 6,7-Dimethyl-8-(D-ribityl)lumazine. 5-Amino-6-(1-D-ribitylamino)uracil + L-3,4-Dihydroxybutan-2-one 4-phosphate <=> 6,7-Dimethyl-8-(D-ribityl)lumazine + 2 H2O + Orthophosphate (R04457, EC 2.5.1.78). Catalysed by 6,7-dimethyl-8-ribityllumazine synthase: ribH (CTRC943_03870).
7. 6,7-Dimethyl-8-(D-ribityl)lumazine <=> Riboflavin. 2 6,7-Dimethyl-8-(D-ribityl)lumazine <=> Riboflavin + 5-Amino-6-(1-D-ribitylamino)uracil (R00066, EC 2.5.1.9). Catalysed by riboflavin synthase: CTRC943_02100.
8. Riboflavin <=> FMN. ATP + Riboflavin <=> ADP + FMN (R00549, EC 2.7.1.26). Catalysed by riboflavin kinase / FMN adenylyltransferase: CTRC943_00480.
9. FMN <=> FAD. ATP + FMN <=> Diphosphate + FAD (R00161, EC 2.7.7.2). Catalysed by riboflavin kinase / FMN adenylyltransferase: CTRC943_00480.

Reaction sequence 15 (genes listed for only part of it)
1. UDP-N-acetyl-alpha-D-glucosamine <=> UDP-3-O-(3-hydroxytetradecanoyl)-N-acetylglucosamine. (3R)-3-Hydroxytetradecanoyl-[acyl-carrier protein] + UDP-N-acetyl-alpha-D-glucosamine <=> Acyl-carrier protein + UDP-3-O-(3-hydroxytetradecanoyl)-N-acetylglucosamine (R04567, EC 2.3.1.129). Catalysed by UDP-N-acetylglucosamine acyltransferase: CTRC943_02790.
2. UDP-3-O-(3-hydroxytetradecanoyl)-N-acetylglucosamine <=> UDP-3-O-(3-hydroxytetradecanoyl)-D-glucosamine. UDP-3-O-(3-hydroxytetradecanoyl)-N-acetylglucosamine + H2O <=> UDP-3-O-(3-hydroxytetradecanoyl)-D-glucosamine + Acetate (R04587, EC 3.5.1.108). Catalysed by UDP-3-O-[3-hydroxymyristoyl] N-acetylglucosamine deacetylase: lpxC (CTRC943_02800).
3. UDP-3-O-(3-hydroxytetradecanoyl)-D-glucosamine <=> UDP-2,3-bis(3-hydroxytetradecanoyl)glucosamine. UDP-3-O-(3-hydroxytetradecanoyl)-D-glucosamine + (3R)-3-Hydroxytetradecanoyl-[acyl-carrier protein] <=> UDP-2,3-bis(3-hydroxytetradecanoyl)glucosamine + Acyl-carrier protein (R04550, EC 2.3.1.191). Catalysed by UDP-3-O-[3-hydroxymyristoyl] glucosamine N-acyltransferase: lpxD (CTRC943_01245).
4. UDP-2,3-bis(3-hydroxytetradecanoyl)glucosamine <=> Lipid X. Reaction R04549. No gene is listed for this step.
5. UDP-2,3-bis(3-hydroxytetradecanoyl)glucosamine + Lipid X <=> Lipid A disaccharide. UDP-2,3-bis(3-hydroxytetradecanoyl)glucosamine + Lipid X <=> UDP + Lipid A disaccharide (R04606, EC 2.4.1.182). Catalysed by lipid-A-disaccharide synthase: lpxB (CTRC943_02130).
6. Lipid A disaccharide <=> 2,3,2'3'-Tetrakis(3-hydroxytetradecanoyl)-D-glucosaminyl-1,6-beta-D-glucosamine 1,4'-bisphosphate. ATP + Lipid A disaccharide <=> ADP + 2,3,2'3'-Tetrakis(3-hydroxytetradecanoyl)-D-glucosaminyl-1,6-beta-D-glucosamine 1,4'-bisphosphate (R04657, EC 2.7.1.130). Catalysed by tetraacyldisaccharide 4'-kinase: lpxK (CTRC943_02085).
7. 2,3,2'3'-Tetrakis(3-hydroxytetradecanoyl)-D-glucosaminyl-1,6-beta-D-glucosamine 1,4'-bisphosphate <=> 3-Deoxy-D-manno-octulosonyl-lipid IV(A). 2,3,2'3'-Tetrakis(3-hydroxytetradecanoyl)-D-glucosaminyl-1,6-beta-D-glucosamine 1,4'-bisphosphate + CMP-3-deoxy-D-manno-octulosonate <=> 3-Deoxy-D-manno-octulosonyl-lipid IV(A) + CMP (R04658, EC 2.4.99.12). Catalysed by 3-deoxy-D-manno-octulosonic-acid transferase: CTRC943_01065.
8. 3-Deoxy-D-manno-octulosonyl-lipid IV(A) <=> KDO2-lipid IVA. 3-Deoxy-D-manno-octulosonyl-lipid IV(A) + CMP-3-deoxy-D-manno-octulosonate <=> KDO2-lipid IVA + CMP (R05074, EC 2.4.99.13). Catalysed by 3-deoxy-D-manno-octulosonic-acid transferase: CTRC943_01065.
9. KDO2-lipid IVA <=> Lauroyl-KDO2-lipid IV(A). Dodecanoyl-[acyl-carrier protein] + KDO2-lipid IVA <=> Lauroyl-KDO2-lipid IV(A) + Acyl-carrier protein (R05146, EC 2.3.1.241). Catalysed by Kdo2-lipid IVA lauroyltransferase/acyltransferase: CTRC943_00055.
10. Lauroyl-KDO2-lipid IV(A) <=> KDO2-lipid A. Reaction R05075. No gene is listed for this step.

Reaction sequence 16 (genes listed for only part of it)
1. Oxaloacetate <=> Phosphoenolpyruvate. GTP + Oxaloacetate <=> GDP + Phosphoenolpyruvate + CO2 (R00431, EC 4.1.1.32). Catalysed by phosphoenolpyruvate carboxykinase (GTP): CTRC943_03750. Alternatively: ITP + Oxaloacetate <=> IDP + Phosphoenolpyruvate + CO2 (R00726, EC 4.1.1.32). Catalysed by phosphoenolpyruvate carboxykinase (GTP): CTRC943_03750.
2. Phosphoenolpyruvate <=> 2-Phospho-D-glycerate. Reaction R00658 (eno), as in step 5 of reaction sequence 8.
3. 2-Phospho-D-glycerate <=> 3-Phospho-D-glycerate. Reaction R01518 (CTRC943_03815), as in step 4 of reaction sequence 8.
4. 3-Phospho-D-glycerate <=> 3-Phospho-D-glyceroyl phosphate. Reaction R01512 (pgk), as in step 3 of reaction sequence 8.
5. 3-Phospho-D-glyceroyl phosphate <=> D-Glyceraldehyde 3-phosphate. Reaction R01061 (CTRC943_02660), as in step 2 of reaction sequence 8.
6. D-Glyceraldehyde 3-phosphate <=> Glycerone phosphate. Reaction R01015 (tpiA), as in step 1 of reaction sequence 8.
7. Glycerone phosphate + D-Glyceraldehyde 3-phosphate <=> D-Fructose 1,6-bisphosphate. Reaction R01068 (CTRC943_01100), as in step 5 of reaction sequence 13.
8. D-Fructose 1,6-bisphosphate <=> D-Fructose 6-phosphate. Reaction R00762. No gene is listed for this step.

Reaction sequence 17 (genes listed for only part of it)
1. D-Glyceraldehyde 3-phosphate + Pyruvate <=> 1-Deoxy-D-xylulose 5-phosphate. Pyruvate + D-Glyceraldehyde 3-phosphate <=> 1-Deoxy-D-xylulose 5-phosphate + CO2 (R05636, EC 2.2.1.7). Catalysed by 1-deoxy-D-xylulose-5-phosphate synthase: CTRC943_01710.
2. 1-Deoxy-D-xylulose 5-phosphate <=> 2-C-Methyl-D-erythritol 4-phosphate. 2-C-Methyl-D-erythritol 4-phosphate + NADP+ <=> 1-Deoxy-D-xylulose 5-phosphate + NADPH + H+ (R05688, EC 1.1.1.267). Catalysed by 1-deoxy-D-xylulose-5-phosphate reductoisomerase: CTRC943_00375.
3. 2-C-Methyl-D-erythritol 4-phosphate <=> 4-(Cytidine 5'-diphospho)-2-C-methyl-D-erythritol. 2-C-Methyl-D-erythritol 4-phosphate + CTP <=> 4-(Cytidine 5'-diphospho)-2-C-methyl-D-erythritol + Diphosphate (R05633, EC 2.7.7.60). Catalysed by 2-C-methyl-D-erythritol 4-phosphate cytidylyltransferase: ispD (CTRC943_02415).
4. 4-(Cytidine 5'-diphospho)-2-C-methyl-D-erythritol <=> 2-Phospho-4-(cytidine 5'-diphospho)-2-C-methyl-D-erythritol. 4-(Cytidine 5'-diphospho)-2-C-methyl-D-erythritol + ATP <=> 2-Phospho-4-(cytidine 5'-diphospho)-2-C-methyl-D-erythritol + ADP (R05634, EC 2.7.1.148). Catalysed by 4-diphosphocytidyl-2-C-methyl-D-erythritol kinase: CTRC943_04260.
5. 2-Phospho-4-(cytidine 5'-diphospho)-2-C-methyl-D-erythritol <=> 2-C-Methyl-D-erythritol 2,4-cyclodiphosphate. 2-Phospho-4-(cytidine 5'-diphospho)-2-C-methyl-D-erythritol <=> 2-C-Methyl-D-erythritol 2,4-cyclodiphosphate + CMP (R05637, EC 4.6.1.12). Catalysed by 2-C-methyl-D-erythritol 2,4-cyclodiphosphate synthase: ispF (CTRC943_02260).
6. 2-C-Methyl-D-erythritol 2,4-cyclodiphosphate <=> 1-Hydroxy-2-methyl-2-butenyl 4-diphosphate. 2-C-Methyl-D-erythritol 2,4-cyclodiphosphate + 2 Reduced ferredoxin <=> 1-Hydroxy-2-methyl-2-butenyl 4-diphosphate + H2O + 2 Oxidized ferredoxin (R08689, EC 1.17.7.1). Catalysed by (E)-4-hydroxy-3-methylbut-2-enyl-diphosphate synthase: CTRC943_00300. Alternatively: 1-Hydroxy-2-methyl-2-butenyl 4-diphosphate + H2O + Oxidized flavodoxin <=> 2-C-Methyl-D-erythritol 2,4-cyclodiphosphate + Reduced flavodoxin (R10859, EC 1.17.7.3). Catalysed by (E)-4-hydroxy-3-methylbut-2-enyl-diphosphate synthase: CTRC943_00300.
7. 1-Hydroxy-2-methyl-2-butenyl 4-diphosphate <=> Isopentenyl diphosphate. 1-Hydroxy-2-methyl-2-butenyl 4-diphosphate + 2 Reduced ferredoxin + 2 H+ <=> Isopentenyl diphosphate + 2 Oxidized ferredoxin + H2O (R05884, EC 1.17.7.4). Catalysed by 4-hydroxy-3-methylbut-2-en-1-yl diphosphate reductase: ispH (CTRC943_04595).
8. Isopentenyl diphosphate <=> Dimethylallyl diphosphate. Reaction R01123. No gene is listed for this step.

Reaction sequence 18 (genes listed for only part of it)
1. Malonyl-[acyl-carrier protein] <=> Malonyl-[acp] methyl ester. Reaction R09543. No gene is listed for this step.
2. Malonyl-[acp] methyl ester <=> 3-Ketoglutaryl-[acp] methyl ester. Malonyl-[acp] methyl ester + Malonyl-[acyl-carrier protein] <=> 3-Ketoglutaryl-[acp] methyl ester + CO2 + Acyl-carrier protein (R10115, EC 2.3.1.179). Catalysed by 3-oxoacyl-[acyl-carrier-protein] synthase II: CTRC943_04075.
3. 3-Ketoglutaryl-[acp] methyl ester <=> 3-Hydroxyglutaryl-[acp] methyl ester. 3-Ketoglutaryl-[acp] methyl ester + NADPH + H+ <=> 3-Hydroxyglutaryl-[acp] methyl ester + NADP+ (R10116, EC 1.1.1.100). Catalysed by 3-oxoacyl-[acyl-carrier protein] reductase: fabG.
4. 3-Hydroxyglutaryl-[acp] methyl ester <=> Enoylglutaryl-[acp] methyl ester. 3-Hydroxyglutaryl-[acp] methyl ester <=> Enoylglutaryl-[acp] methyl ester + H2O (R10117, EC 4.2.1.59). Catalysed by 3-hydroxyacyl-[acyl-carrier-protein] dehydratase: fabZ.
5. Enoylglutaryl-[acp] methyl ester <=> Glutaryl-[acp] methyl ester. Enoylglutaryl-[acp] methyl ester + NADPH + H+ <=> Glutaryl-[acp] methyl ester + NADP+ (R10118, EC 1.3.1.10). Catalysed by enoyl-[acyl-carrier protein] reductase I: CTRC943_00535.
6. Glutaryl-[acp] methyl ester <=> 3-Ketopimeloyl-[acp] methyl ester. Glutaryl-[acp] methyl ester + Malonyl-[acyl-carrier protein] <=> 3-Ketopimeloyl-[acp] methyl ester + CO2 + Acyl-carrier protein (R10119, EC 2.3.1.179). Catalysed by 3-oxoacyl-[acyl-carrier-protein] synthase II: CTRC943_04075.
7. 3-Ketopimeloyl-[acp] methyl ester <=> 3-Hydroxypimeloyl-[acp] methyl ester. 3-Ketopimeloyl-[acp] methyl ester + NADPH + H+ <=> 3-Hydroxypimeloyl-[acp] methyl ester + NADP+ (R10120, EC 1.1.1.100). Catalysed by 3-oxoacyl-[acyl-carrier protein] reductase: fabG.
8. 3-Hydroxypimeloyl-[acp] methyl ester <=> Enoylpimeloyl-[acp] methyl ester. 3-Hydroxypimeloyl-[acp] methyl ester <=> Enoylpimeloyl-[acp] methyl ester + H2O (R10121, EC 4.2.1.59). Catalysed by 3-hydroxyacyl-[acyl-carrier-protein] dehydratase: fabZ.
9. Enoylpimeloyl-[acp] methyl ester <=> Pimeloyl-[acyl-carrier protein] methyl ester. Enoylpimeloyl-[acp] methyl ester + NADPH + H+ <=> Pimeloyl-[acyl-carrier protein] methyl ester + NADP+ (R10122, EC 1.3.1.10). Catalysed by enoyl-[acyl-carrier protein] reductase I: CTRC943_00535.
10. Pimeloyl-[acyl-carrier protein] methyl ester <=> Pimeloyl-[acyl-carrier protein]. Reaction R09725. No gene is listed for this step.

Reaction sequence 19 (genes listed for only part of it)
1. L-Glutamyl-tRNA(Glu) <=> (S)-4-Amino-5-oxopentanoate. Reaction R04109 (hemA), as in step 2 of reaction sequence 3.
2. (S)-4-Amino-5-oxopentanoate <=> 5-Aminolevulinate. Reaction R02272 (CTRC943_01075), as in step 3 of reaction sequence 3.
3. 5-Aminolevulinate <=> Porphobilinogen. Reaction R00036 (CTRC943_03330), as in step 4 of reaction sequence 3.
4. Porphobilinogen <=> Hydroxymethylbilane. Reaction R00084 (CTRC943_01530), as in step 5 of reaction sequence 3.
5. Hydroxymethylbilane <=> Uroporphyrinogen III. Reaction R03165 (hemD), as in step 6 of reaction sequence 3.
6. Uroporphyrinogen III <=> Coproporphyrinogen III. Reaction R03197 (hemE), as in step 7 of reaction sequence 3.
7. Coproporphyrinogen III <=> Coproporphyrin III. Coproporphyrinogen III + 3 Oxygen <=> Coproporphyrin III + 3 Hydrogen peroxide (R04178, EC 1.3.3.15). Catalysed by protoporphyrinogen/coproporphyrinogen III oxidase: CTRC943_03940.
8. Coproporphyrin III <=> Fe-coproporphyrin III. Fe-coproporphyrin III + 2 H+ <=> Coproporphyrin III + Fe2+ (R11329, EC 4.99.1.9). Catalysed by protoporphyrin/coproporphyrin ferrochelatase: hemH.
9. Fe-coproporphyrin III <=> Heme. Reaction R11522. No gene is listed for this step.

Reaction sequence 20 (genes listed for only part of it)
1. L-Aspartate <=> 4-Phospho-L-aspartate. ATP + L-Aspartate <=> ADP + 4-Phospho-L-aspartate (R00480, EC 2.7.2.4). Catalysed by aspartate kinase: CTRC943_01885.
2. 4-Phospho-L-aspartate <=> L-Aspartate 4-semialdehyde. L-Aspartate 4-semialdehyde + Orthophosphate + NADP+ <=> 4-Phospho-L-aspartate + NADPH + H+ (R02291, EC 1.2.1.11). Catalysed by aspartate-semialdehyde dehydrogenase: CTRC943_01890.
3. L-Aspartate 4-semialdehyde <=> (2S,4S)-4-Hydroxy-2,3,4,5-tetrahydrodipicolinate. L-Aspartate 4-semialdehyde + Pyruvate <=> (2S,4S)-4-Hydroxy-2,3,4,5-tetrahydrodipicolinate + H2O (R10147, EC 4.3.3.7). Catalysed by 4-hydroxy-tetrahydrodipicolinate synthase: CTRC943_01880.
4. (2S,4S)-4-Hydroxy-2,3,4,5-tetrahydrodipicolinate <=> 2,3,4,5-Tetrahydrodipicolinate. 2,3,4,5-Tetrahydrodipicolinate + NAD+ + H2O <=> (2S,4S)-4-Hydroxy-2,3,4,5-tetrahydrodipicolinate + NADH + H+ (R04198, EC 1.17.1.8). Catalysed by 4-hydroxy-tetrahydrodipicolinate reductase: CTRC943_01895. Alternatively: 2,3,4,5-Tetrahydrodipicolinate + NADP+ + H2O <=> (2S,4S)-4-Hydroxy-2,3,4,5-tetrahydrodipicolinate + NADPH + H+ (R04199, EC 1.17.1.8). Catalysed by 4-hydroxy-tetrahydrodipicolinate reductase: CTRC943_01895.
5. 2,3,4,5-Tetrahydrodipicolinate <=> LL-2,6-Diaminoheptanedioate. LL-2,6-Diaminoheptanedioate + 2-Oxoglutarate <=> 2,3,4,5-Tetrahydrodipicolinate + L-Glutamate + H2O (R07613, EC 2.6.1.83). Catalysed by LL-diaminopimelate aminotransferase: CTRC943_02025.
6. LL-2,6-Diaminoheptanedioate <=> meso-2,6-Diaminoheptanedioate (R02735, EC 5.1.1.7). Catalysed by diaminopimelate epimerase: dapF (CTRC943_02235).
7. meso-2,6-Diaminoheptanedioate <=> L-Lysine. Reaction R00451. No gene is listed for this step.

Reaction sequence 21 (genes listed for only part of it)
1. UDP <=> dUDP. Reaction R02018 (CTRC943_04405, CTRC943_04410), as in step 7 of reaction sequence 5.
2. dUDP <=> dUTP. Reaction R02331 (ndk), as in step 8 of reaction sequence 5.
3. dUTP <=> dUMP. dUTP + H2O <=> dUMP + Diphosphate (R02100, EC 3.6.1.23). Catalysed by dUTP diphosphatase: dut (CTRC943_01495).
4. dUMP <=> dTMP. Reaction R02101 or R06613. No gene is listed for this step.
5. dTMP <=> dTDP. ATP + dTMP <=> ADP + dTDP (R02094, EC 2.7.4.9). Catalysed by dTMP kinase: tmk (CTRC943_00965).
6. dTDP <=> dTTP. ATP + dTDP <=> ADP + dTTP (R02093, EC 2.7.4.6). Catalysed by nucleoside-diphosphate kinase: ndk.

Reaction sequence 22 (genes listed for only part of it)
1. 2-Oxoglutarate + Enzyme N6-(lipoyl)lysine => [Dihydrolipoyllysine-residue succinyltransferase] S-succinyldihydrolipoyllysine. 2-Oxoglutarate + Thiamin diphosphate <=> 3-Carboxy-1-hydroxypropyl-ThPP + CO2 (R00621, EC 1.2.4.2). Catalysed by 2-oxoglutarate dehydrogenase E1 component: sucA (CTRC943_00285). Then: 3-Carboxy-1-hydroxypropyl-ThPP + Enzyme N6-(lipoyl)lysine <=> [Dihydrolipoyllysine-residue succinyltransferase] S-succinyldihydrolipoyllysine + Thiamin diphosphate (R03316, EC 1.2.4.2). Catalysed by 2-oxoglutarate dehydrogenase E1 component: sucA. Alternatively: 2-Oxoglutarate + Enzyme N6-(lipoyl)lysine <=> [Dihydrolipoyllysine-residue succinyltransferase] S-succinyldihydrolipoyllysine + CO2 (R01700, EC 1.2.4.2). Catalysed by 2-oxoglutarate dehydrogenase E1 component: sucA.
2. [Dihydrolipoyllysine-residue succinyltransferase] S-succinyldihydrolipoyllysine => Succinyl-CoA + Enzyme N6-(dihydrolipoyl)lysine. Succinyl-CoA + Enzyme N6-(dihydrolipoyl)lysine <=> CoA + [Dihydrolipoyllysine-residue succinyltransferase] S-succinyldihydrolipoyllysine (R02570, EC 2.3.1.61). Catalysed by 2-oxoglutarate dehydrogenase E2 component (dihydrolipoamide succinyltransferase): CTRC943_00290, CTRC943_02075.
3. Enzyme N6-(dihydrolipoyl)lysine <=> Enzyme N6-(lipoyl)lysine. Enzyme N6-(dihydrolipoyl)lysine + NAD+ <=> Enzyme N6-(lipoyl)lysine + NADH + H+ (R07618, EC 1.8.1.4). Catalysed by dihydrolipoyl dehydrogenase: CTRC943_02920.
4. Succinyl-CoA <=> Succinate. ATP + Succinate + CoA <=> ADP + Orthophosphate + Succinyl-CoA (R00405, EC 6.2.1.5). Catalysed by succinyl-CoA synthetase alpha subunit: CTRC943_04380; succinyl-CoA synthetase beta subunit: sucC (CTRC943_04375).
5. Succinate <=> Fumarate. Quinone + Succinate <=> Hydroquinone + Fumarate (R02164, EC 1.3.5.1). Catalysed by succinate dehydrogenase flavoprotein subunit: sdhA (CTRC943_03100); succinate dehydrogenase iron-sulfur subunit: sdhB (CTRC943_03095); succinate dehydrogenase cytochrome b subunit: CTRC943_03105.
6. Fumarate <=> (S)-Malate. Reaction R01082. No gene is listed for this step.
7. (S)-Malate <=> Oxaloacetate. (S)-Malate + NAD+ <=> Oxaloacetate + NADH + H+ (R00342, EC 1.1.1.37). Catalysed by malate dehydrogenase: CTRC943_01955.

Reaction sequence 23 (genes listed for only part of it)
1. AMP <=> IMP. Reaction R00181. No gene is listed for this step.
2. IMP <=> Inosine. IMP + H2O <=> Inosine + Orthophosphate (R01126, EC 3.1.3.5). Catalysed by 5'/3'-nucleotidase: surE (CTRC943_01115).
3. From the substrate of step 1: AMP <=> Adenosine. AMP + H2O <=> Adenosine + Orthophosphate (R00183, EC 3.1.3.5). Catalysed by 5'/3'-nucleotidase: surE.
4. Adenosine <=> Inosine. Adenosine + H2O <=> Inosine + Ammonia (R01560, EC 3.5.4.4). Catalysed by purine-nucleoside/S-methyl-5'-thioadenosine phosphorylase / adenosine deaminase: CTRC943_00295.
5. Inosine <=> Hypoxanthine. Inosine + Orthophosphate <=> Hypoxanthine + alpha-D-Ribose 1-phosphate (R01863, EC 2.4.2.1). Catalysed by purine-nucleoside/S-methyl-5'-thioadenosine phosphorylase / adenosine deaminase: CTRC943_00295.
6. Hypoxanthine <=> Xanthine. Reaction R01768 or R01769. No gene is listed for this step.
7. Xanthine <=> Urate. Reaction R02103 or R02107. No gene is listed for this step.

Reaction sequence 24
1. Dimethylallyl diphosphate + Isopentenyl diphosphate <=> Geranyl diphosphate. Dimethylallyl diphosphate + Isopentenyl diphosphate <=> Diphosphate + Geranyl diphosphate (R01658, EC 2.5.1.1). Catalysed by geranylgeranyl diphosphate synthase, type II: CTRC943_03305.
2. Geranyl diphosphate + Isopentenyl diphosphate <=> trans,trans-Farnesyl diphosphate. Geranyl diphosphate + Isopentenyl diphosphate <=> Diphosphate + trans,trans-Farnesyl diphosphate (R02003, EC 2.5.1.10). Catalysed by geranylgeranyl diphosphate synthase, type II: CTRC943_03305.
3. trans,trans-Farnesyl diphosphate + Isopentenyl diphosphate <=> Geranylgeranyl diphosphate. trans,trans-Farnesyl diphosphate + Isopentenyl diphosphate <=> Diphosphate + Geranylgeranyl diphosphate (R02061, EC 2.5.1.29). Catalysed by geranylgeranyl diphosphate synthase, type II: CTRC943_03305.

Reaction sequence 25 (genes listed for only part of it)
1. D-Ribulose 5-phosphate <=> D-Arabinose 5-phosphate. D-Arabinose 5-phosphate <=> D-Ribulose 5-phosphate (R01530, EC 5.3.1.13). Catalysed by arabinose-5-phosphate isomerase: CTRC943_02070.
2. D-Arabinose 5-phosphate <=> 3-Deoxy-D-manno-octulosonate 8-phosphate. 3-Deoxy-D-manno-octulosonate 8-phosphate + Orthophosphate <=> Phosphoenolpyruvate + D-Arabinose 5-phosphate + H2O (R03254, EC 2.5.1.55). Catalysed by 2-dehydro-3-deoxyphosphooctonate aldolase (KDO 8-P synthase): CTRC943_03450.
3. 3-Deoxy-D-manno-octulosonate 8-phosphate <=> 3-Deoxy-D-manno-octulosonate. Reaction R03350. No gene is listed for this step.
4. 3-Deoxy-D-manno-octulosonate <=> CMP-3-deoxy-D-manno-octulosonate. CTP + 3-Deoxy-D-manno-octulosonate <=> Diphosphate + CMP-3-deoxy-D-manno-octulosonate (R03351, EC 2.7.7.38). Catalysed by 3-deoxy-manno-octulosonate cytidylyltransferase (CMP-KDO synthetase): CTRC943_00935.

Reaction sequence 26 (genes listed for only part of it)
1. Tetrahydrofolate <=> 5,10-Methylenetetrahydrofolate. 5,10-Methylenetetrahydrofolate + Glycine + H2O <=> Tetrahydrofolate + L-Serine (R00945, EC 2.1.2.1). Catalysed by glycine hydroxymethyltransferase: CTRC943_02245.
2. 5,10-Methylenetetrahydrofolate <=> 5,10-Methenyltetrahydrofolate. 5,10-Methylenetetrahydrofolate + NADP+ <=> 5,10-Methenyltetrahydrofolate + NADPH (R01220, EC 1.5.1.5). Catalysed by methylenetetrahydrofolate dehydrogenase (NADP+) / methenyltetrahydrofolate cyclohydrolase: CTRC943_00410.
3. 5,10-Methenyltetrahydrofolate <=> 10-Formyltetrahydrofolate. 5,10-Methenyltetrahydrofolate + H2O <=> 10-Formyltetrahydrofolate + H+ (R01655, EC 3.5.4.9). Catalysed by methylenetetrahydrofolate dehydrogenase (NADP+) / methenyltetrahydrofolate cyclohydrolase: CTRC943_00410.
4. 10-Formyltetrahydrofolate <=> Tetrahydrofolate. Reaction R00943. No gene is listed for this step.

Reaction sequence 27 (genes listed for only part of it)
1. IMP <=> N6-(1,2-Dicarboxyethyl)-AMP. Reaction R01135. No gene is listed for this step.
2. N6-(1,2-Dicarboxyethyl)-AMP <=> AMP. Reaction R01083. No gene is listed for this step.
3. AMP <=> ADP. ATP + AMP <=> 2 ADP (R00127, EC 2.7.4.3). Catalysed by adenylate kinase: adk (CTRC943_00665).
4. ADP <=> ATP. ATP + NDP <=> ADP + Nucleoside triphosphate (R00331, EC 2.7.4.6). Catalysed by nucleoside-diphosphate kinase: ndk.

Reaction sequence 28 (genes listed for only part of it)
1. IMP <=> Xanthosine 5'-phosphate. Reaction R01130. No gene is listed for this step.
2. Xanthosine 5'-phosphate <=> GMP. Reaction R01230 or R01231. No gene is listed for this step.
3. GMP <=> GDP. ATP + GMP <=> ADP + GDP (R00332, EC 2.7.4.8). Catalysed by guanylate kinase: gmk (CTRC943_00155).
4. GDP <=> GTP. ATP + GDP <=> ADP + GTP (R00330, EC 2.7.4.6). Catalysed by nucleoside-diphosphate kinase: ndk.

Reaction sequence 29 (genes listed for only part of it)
1. sn-Glycerol 3-phosphate <=> 1-Acyl-sn-glycerol 3-phosphate. sn-Glycerol 3-phosphate + Acyl-CoA <=> 1-Acyl-sn-glycerol 3-phosphate + CoA (R00851, EC 2.3.1.15). Catalysed by glycerol-3-phosphate O-acyltransferase: CTRC943_04280.
2. 1-Acyl-sn-glycerol 3-phosphate <=> Phosphatidate. Phosphatidate + CoA <=> 1-Acyl-sn-glycerol 3-phosphate + Acyl-CoA (R02241, EC 2.3.1.51). Catalysed by 1-acyl-sn-glycerol-3-phosphate acyltransferase: CTRC943_02370, CTRC943_04105.
3. Phosphatidate <=> 1,2-Diacyl-sn-glycerol. Reaction R02239. No gene is listed for this step.
4. 1,2-Diacyl-sn-glycerol <=> Triacylglycerol. Reaction R02251. No gene is listed for this step.

Reaction sequence 30 (genes listed for only part of it)
1. Octanoyl-[acp] <=> [Lipoyl-carrier protein E2]-N6-octanoyl-L-lysine. Reaction R12427. No gene is listed for this step.
2. [Lipoyl-carrier protein E2]-N6-octanoyl-L-lysine <=> Enzyme N6-(dihydrolipoyl)lysine. [Lipoyl-carrier protein E2]-N6-octanoyl-L-lysine + [Fe-S] cluster scaffold protein carrying a [4Fe-4S]2+ cluster + 2 S-Adenosyl-L-methionine + 2 Reduced [2Fe-2S] ferredoxin + 8 H+ <=> Enzyme N6-(dihydrolipoyl)lysine + [Fe-S] cluster scaffold protein + 2 Hydrogen sulfide + 4 Fe2+ + 2 L-Methionine + 2 5'-Deoxyadenosine + 2 Oxidized [2Fe-2S] ferredoxin (R12423, EC 2.8.1.8). Catalysed by lipoyl synthase: CTRC943_02925.
3. From the substrate of step 1: Octanoyl-[acp] <=> [Glycine cleavage system H]-N6-octanoyl-L-lysine. Reaction R12428. No gene is listed for this step.
4. [Glycine cleavage system H]-N6-octanoyl-L-lysine <=> Dihydrolipoylprotein. [Glycine cleavage system H]-N6-octanoyl-L-lysine + [Fe-S] cluster scaffold protein carrying a [4Fe-4S]2+ cluster + 2 S-Adenosyl-L-methionine + 2 Reduced [2Fe-2S] ferredoxin + 8 H+ <=> Dihydrolipoylprotein + [Fe-S] cluster scaffold protein + 2 Hydrogen sulfide + 4 Fe2+ + 2 L-Methionine + 2 5'-Deoxyadenosine + 2 Oxidized [2Fe-2S] ferredoxin (R12424, EC 2.8.1.8). Catalysed by lipoyl synthase: CTRC943_02925.

Reaction sequence 31 (genes listed for only part of it)
1. GMP <=> Guanosine. GMP + H2O <=> Guanosine + Orthophosphate (R01227, EC 3.1.3.5). Catalysed by 5'/3'-nucleotidase: surE.
2. Guanosine <=> Guanine. Guanosine + Orthophosphate <=> Guanine + alpha-D-Ribose 1-phosphate (R02147, EC 2.4.2.1). Catalysed by purine-nucleoside/S-methyl-5'-thioadenosine phosphorylase / adenosine deaminase: CTRC943_00295.
3. Guanine <=> Xanthine. Reaction R01676. No gene is listed for this step.
4. Xanthine <=> Urate. Reaction R02103 or R02107. No gene is listed for this step.

Further reactions
  5'-Methylthioadenosine <=> S-Methyl-5-thio-D-ribose 1-phosphate. 5'-Methylthioadenosine + Orthophosphate <=> Adenine + S-Methyl-5-thio-D-ribose 1-phosphate (R01402, EC 2.4.2.28). Catalysed by purine-nucleoside/S-methyl-5'-thioadenosine phosphorylase / adenosine deaminase: CTRC943_00295.
  trans-Anhydromevalonate 5-phosphate <=> Isopentenyl phosphate. trans-Anhydromevalonate 5-phosphate <=> Isopentenyl phosphate + CO2 (R12895, EC 4.1.1.126). Catalysed by flavin prenyltransferase: CTRC943_01125.
  D-Fructose 6-phosphate <=> D-Fructose 1,6-bisphosphate. ATP + D-Fructose 6-phosphate <=> ADP + D-Fructose 1,6-bisphosphate (R00756, EC 2.7.1.11). Catalysed by 6-phosphofructokinase 1: CTRC943_01050.
  Glycine <=> Ammonia. Glycine + Tetrahydrofolate + NAD+ <=> 5,10-Methylenetetrahydrofolate + Ammonia + CO2 + NADH + H+ (R01221, EC 1.4.1.27). Catalysed by dihydrolipoyl dehydrogenase: CTRC943_02920; glycine cleavage system H protein: CTRC943_01445.
  Demethylmenaquinol <=> Menaquinol. Demethylmenaquinol + S-Adenosyl-L-methionine <=> Menaquinol + S-Adenosyl-L-homocysteine (R09736, EC 2.1.1.163). Catalysed by demethylmenaquinone methyltransferase / 2-methoxy-6-polyprenyl-1,4-benzoquinol methylase: ubiE (CTRC943_02225).
  4-Hydroxybenzoate + all-trans-Polyprenyl diphosphate <=> 4-Hydroxy-3-polyprenylbenzoate. all-trans-Polyprenyl diphosphate + 4-Hydroxybenzoate <=> 4-Hydroxy-3-polyprenylbenzoate + Diphosphate (R05000, EC 2.5.1.39). Catalysed by 4-hydroxybenzoate polyprenyltransferase: ubiA (CTRC943_01120).
  4-Hydroxy-3-polyprenylbenzoate <=> 2-Polyprenylphenol. 2-Polyprenylphenol + CO2 <=> 4-Hydroxy-3-polyprenylbenzoate (R04985, EC 4.1.1.98). Catalysed by flavin prenyltransferase: CTRC943_01125.
  2-Methoxy-6-all-trans-polyprenyl-1,4-benzoquinol <=> 5-Methoxy-2-methyl-3-(all-trans-polyprenyl)benzene-1,4-diol. S-Adenosyl-L-methionine + 2-Methoxy-6-all-trans-polyprenyl-1,4-benzoquinol <=> S-Adenosyl-L-homocysteine + 5-Methoxy-2-methyl-3-(all-trans-polyprenyl)benzene-1,4-diol (R09737, EC 2.1.1.201). Catalysed by demethylmenaquinone methyltransferase / 2-methoxy-6-polyprenyl-1,4-benzoquinol methylase: ubiE.
  4-Methyl-2-oxopentanoate + Thiamin diphosphate <=> 3-Methyl-1-hydroxybutyl-ThPP + CO2 (R07601, EC 1.2.4.4). Catalysed by 2-oxoisovalerate dehydrogenase E1 component: CTRC943_01760.
  3-Methyl-1-hydroxybutyl-ThPP + Enzyme N6-(lipoyl)lysine <=> [Dihydrolipoyllysine-residue (2-methylpropanoyl)transferase] S-(3-methylbutanoyl)dihydrolipoyllysine + Thiamin diphosphate (R07602, EC 1.2.4.4). Catalysed by 2-oxoisovalerate dehydrogenase E1 component: CTRC943_01760.
  D-Mannose 6-phosphate <=> D-Mannose 1-phosphate (R01818, EC 5.4.2.8). Catalysed by phosphomannomutase: CTRC943_01510.
  Oxaloacetate <=> L-Aspartate. L-Aspartate + 2-Oxoglutarate <=> Oxaloacetate + L-Glutamate (R00355, EC 2.6.1.1). Catalysed by aspartate aminotransferase: CTRC943_03350.
  Anthraniloyl-CoA <=> 2-Methylquinolin-4-ol. Anthraniloyl-CoA + 2 Malonyl-CoA <=> 2-Methylquinolin-4-ol + 3 CO2 + 3 CoA (R12049, EC 2.3.1.-). Catalysed by acyl carrier protein: acpP (CTRC943_01210).
  Indoleglycerol phosphate <=> Indole. Indoleglycerol phosphate <=> Indole + D-Glyceraldehyde 3-phosphate (R02340, EC 4.2.1.20). Catalysed by tryptophan synthase alpha chain: CTRC943_00880; tryptophan synthase beta chain: CTRC943_00875.
  Pimeloyl-[acyl-carrier protein] <=> 8-Amino-7-oxononanoate. Pimeloyl-[acyl-carrier protein] + L-Alanine <=> 8-Amino-7-oxononanoate + Acyl-carrier protein + CO2 (R10124, EC 2.3.1.47). Catalysed by 8-amino-7-oxononanoate synthase: CTRC943_04115.
  Pimeloyl-CoA <=> 8-Amino-7-oxononanoate. Pimeloyl-CoA + L-Alanine <=> 8-Amino-7-oxononanoate + CoA + CO2 (R03210, EC 2.3.1.47). Catalysed by 8-amino-7-oxononanoate synthase: CTRC943_04115.
  Starch <=> Maltodextrin. Starch + n H2O <=> (n+1) Maltodextrin (R11261, EC 3.2.1.68). Catalysed by isoamylase: CTRC943_00215.
  3-[(1-Carboxyvinyl)oxy]benzoate <=> 6-Amino-6-deoxyfutalosine. S-Adenosyl-L-methionine + 3-[(1-Carboxyvinyl)oxy]benzoate + H2O <=> 6-Amino-6-deoxyfutalosine + L-Methionine + HCO3- (R10667, EC 2.5.1.120). Catalysed by aminodeoxyfutalosine synthase: CTRC943_02215.
  Dehypoxanthine futalosine <=> Cyclic dehypoxanthine futalosine. Dehypoxanthine futalosine + S-Adenosyl-L-methionine <=> Cyclic dehypoxanthine futalosine + 5'-Deoxyadenosine + L-Methionine (R08588, EC 1.21.98.1). Catalysed by cyclic dehypoxanthinyl futalosine synthase: CTRC943_04060.
  Indoleglycerol phosphate <=> L-Tryptophan. L-Serine + Indoleglycerol phosphate <=> L-Tryptophan + D-Glyceraldehyde 3-phosphate + H2O (R02722, EC 4.2.1.20). Catalysed by tryptophan synthase alpha chain: CTRC943_00880; tryptophan synthase beta chain: CTRC943_00875.
  (2R)-3-Sulfolactate <=> 3-Sulfopyruvate. (2R)-3-Sulfolactate + NAD+ <=> 3-Sulfopyruvate + NADH + H+ (R07136, EC 1.1.1.37). Catalysed by malate dehydrogenase: CTRC943_01955.
  L-Tyrosine <=> 3-(4-Hydroxyphenyl)pyruvate. L-Tyrosine + 2-Oxoglutarate <=> 3-(4-Hydroxyphenyl)pyruvate + L-Glutamate (R00734, EC 2.6.1.1). Catalysed by aspartate aminotransferase: CTRC943_03350.

Name of this pathway: Metabolic pathways - Chlamydia trachomatis RC-J/943
KEGG pathway ctcj01100
